Pinene, camphor and geraniol degradation - Acinetobacter sp. DUT-2
KEGG pathway acw00907
Organism: Acinetobacter sp. DUT-2 (Prokaryotes > Bacteria > other Gammaproteobacteria > Acinetobacter)
Derived from the reference map by orthology, which does not show that the pathway is active here.
Only part of this genome's gene assignments is listed here.
Class: Metabolism > Metabolism of terpenoids and polyketides

[Reactions]
Geraniol => Geranial. Geraniol + NADP+ <=> Geranial + NADPH + H+ (R03581, EC 1.1.1.183). Catalysed by alcohol/geraniol dehydrogenase (NADP+): A0J50_00130.
Geranoyl-CoA => 3-(4-Methylpent-3-en-1-yl)pent-2-enedioyl-CoA. ATP + Geranoyl-CoA + HCO3- <=> ADP + Orthophosphate + 3-(4-Methylpent-3-en-1-yl)pent-2-enedioyl-CoA (R03494, EC 6.4.1.5). Catalysed by geranyl-CoA carboxylase alpha subunit: A0J50_02395; geranyl-CoA carboxylase beta subunit: A0J50_02380.
3-(4-Methylpent-3-en-1-yl)pent-2-enedioyl-CoA => 3-Hydroxy-3-(4-methylpent-3-en-1-yl)glutaryl-CoA. 3-Hydroxy-3-(4-methylpent-3-en-1-yl)glutaryl-CoA <=> 3-(4-Methylpent-3-en-1-yl)pent-2-enedioyl-CoA + H2O (R03493, EC 4.2.1.57). Catalysed by isohexenylglutaconyl-CoA hydratase: A0J50_02390.
7-Methyl-3-oxo-6-octenoyl-CoA => 5-Methylhex-4-enoyl-CoA. 7-Methyl-3-oxo-6-octenoyl-CoA + CoA <=> 5-Methylhex-4-enoyl-CoA + Acetyl-CoA (R08091, EC 2.3.1.16). Catalysed by acetyl-CoA acyltransferase: fadA (A0J50_15985).
(2E)-5-Methylhexa-2,4-dienoyl-CoA => 3-Hydroxy-5-methylhex-4-enoyl-CoA. (2E)-5-Methylhexa-2,4-dienoyl-CoA + H2O <=> 3-Hydroxy-5-methylhex-4-enoyl-CoA (R08093, EC 4.2.1.17). Catalysed by enoyl-CoA hydratase: A0J50_10890, A0J50_17150; 3-hydroxyacyl-CoA dehydrogenase / enoyl-CoA hydratase / 3-hydroxybutyryl-CoA epimerase: A0J50_02955; 3-hydroxyacyl-CoA dehydrogenase / enoyl-CoA hydratase / 3-hydroxybutyryl-CoA epimerase / enoyl-CoA isomerase: fadB (A0J50_15980).
3-Hydroxy-5-methylhex-4-enoyl-CoA => 5-Methyl-3-oxo-4-hexenoyl-CoA. 3-Hydroxy-5-methylhex-4-enoyl-CoA + NAD+ <=> 5-Methyl-3-oxo-4-hexenoyl-CoA + NADH + H+ (R08094, EC 1.1.1.35). Catalysed by 3-hydroxyacyl-CoA dehydrogenase / enoyl-CoA hydratase / 3-hydroxybutyryl-CoA epimerase: A0J50_02955; 3-hydroxyacyl-CoA dehydrogenase / enoyl-CoA hydratase / 3-hydroxybutyryl-CoA epimerase / enoyl-CoA isomerase: fadB.
5-Methyl-3-oxo-4-hexenoyl-CoA => 3-Methylcrotonyl-CoA. 5-Methyl-3-oxo-4-hexenoyl-CoA + CoA <=> 3-Methylcrotonyl-CoA + Acetyl-CoA (R08095, EC 2.3.1.16). Catalysed by acetyl-CoA acyltransferase: fadA.
cis-2-Methyl-5-isopropylhexa-2,5-dienoyl-CoA => 3-Hydroxy-2,6-dimethyl-5-methylene-heptanoyl-CoA. cis-2-Methyl-5-isopropylhexa-2,5-dienoyl-CoA + H2O <=> 3-Hydroxy-2,6-dimethyl-5-methylene-heptanoyl-CoA (R06411, EC 4.2.1.17). Catalysed by enoyl-CoA hydratase: A0J50_10890, A0J50_17150; 3-hydroxyacyl-CoA dehydrogenase / enoyl-CoA hydratase / 3-hydroxybutyryl-CoA epimerase: A0J50_02955; 3-hydroxyacyl-CoA dehydrogenase / enoyl-CoA hydratase / 3-hydroxybutyryl-CoA epimerase / enoyl-CoA isomerase: fadB.
trans-2-Methyl-5-isopropylhexa-2,5-dienoyl-CoA => 3-Hydroxy-2,6-dimethyl-5-methylene-heptanoyl-CoA. trans-2-Methyl-5-isopropylhexa-2,5-dienoyl-CoA + H2O <=> 3-Hydroxy-2,6-dimethyl-5-methylene-heptanoyl-CoA (R06412, EC 4.2.1.17). Catalysed by enoyl-CoA hydratase: A0J50_10890, A0J50_17150; 3-hydroxyacyl-CoA dehydrogenase / enoyl-CoA hydratase / 3-hydroxybutyryl-CoA epimerase: A0J50_02955; 3-hydroxyacyl-CoA dehydrogenase / enoyl-CoA hydratase / 3-hydroxybutyryl-CoA epimerase / enoyl-CoA isomerase: fadB.
Nerol => cis-Citral. Nerol + NADP+ <=> cis-Citral + NADPH + H+ (R08083, EC 1.1.1.183). Catalysed by alcohol/geraniol dehydrogenase (NADP+): A0J50_00130.
Links (R)-(+)-Citronellal and Citronellate. (R)-(+)-Citronellal + NAD+ + H2O <=> Citronellate + NADH + H+ (R08087, EC 1.2.1.-). Catalysed by citronellol/citronellal dehydrogenase: A0J50_02375.
Links (S)-(-)-Citronellal and Citronellate. (S)-(-)-Citronellal + NAD+ + H2O <=> Citronellate + NADH + H+ (R08096, EC 1.2.1.-). Catalysed by citronellol/citronellal dehydrogenase: A0J50_02375.
Links beta-Citronellol and (R)-(+)-Citronellal. beta-Citronellol + NAD+ <=> (R)-(+)-Citronellal + NADH + H+ (R10125, EC 1.1.1.-). Catalysed by citronellol/citronellal dehydrogenase: A0J50_02375.
Links (-)-Citronellol and (S)-(-)-Citronellal. (-)-Citronellol + NAD+ <=> (S)-(-)-Citronellal + NADH + H+ (R10126, EC 1.1.1.-). Catalysed by citronellol/citronellal dehydrogenase: A0J50_02375.
